One subsystem of HOT1A3_6OrMore_gapfill_model_SEED_model (wosnat/HOT1A3-model), a genome-scale metabolic model of an organism or community that the file does not name: 4 reactions and 3 genes.
The model file names no subsystems; reactions are grouped by the subsystem or pathway that their identifiers have in BiGG, VMH, KEGG or MetaCyc, so a group may be only a fragment of its pathway.

reaction | equation | compartment | EC | gene rule | PMID
propanoyl CoA phosphate propanoyltransferase | Phosphate + Propionyl-CoA <-> CoA + Propionyl phosphate | cytosol_0 | 2.3.1.-, 2.3.1.222, 2.3.1.8 | ACZ81_RS07135 | -
2S 3R 3 hydroxybutane 1 2 3 tricarboxylate pyruvate lyase succinate forming | Methylisocitrate <-> Pyruvate + Succinate | cytosol_0 | 4.1.3.30 | ACZ81_RS15290 | -
glycerone phosphate phosphate lyase methylglyoxal forming | Glycerone-phosphate -> Phosphate + 2-Oxopropanal | cytosol_0 | 4.2.3.3 | ACZ81_RS02065 | -
Malonyl CoA pyruvate carboxytransferase | Oxaloacetate + Acetyl-CoA -> Malonyl-CoA + Pyruvate | cytosol_0 | 2.1.3.1 | unknown gene | -

Subsystem: Propanoate metabolism